A KEGG organism pathway
Organism: Sporosarcina sp. FA9 (Prokaryotes > Bacteria > Bacilli > Sporosarcina)
Derived from the reference map by orthology, which does not show that the pathway is active here.
Only part of this genome's gene assignments is listed here.

## Genes
- groL (ACP8HH_16695): chaperonin GroEL [K04077; EC 5.6.1.7]

The pathway described above: Integrated stress response (ISR) signaling pathway - Sporosarcina sp. FA9
KEGG pathway spoq04156
Class: Cellular Processes > Cell growth and death
